One subsystem of 2702.178 (emmamglass/bacterialvaginosis_interactions), a genome-scale metabolic model of Gardnerella vaginalis: 7 reactions and 7 genes.
The model file names no subsystems; reactions are grouped by the subsystem or pathway that their identifiers have in BiGG, VMH, KEGG or MetaCyc, so a group may be only a fragment of its pathway.
The model names genes by KEGG entries, such as ful:C4N20_04100. These are probably homologs, not this organism's own genes.

1. Mannose-1-Phosphate Guanylyltransferase, EC 2.7.7.13
   D-Mannose1-phosphate + GTP → GDP-mannose + PPi  (cytosol)
   Genes: ful:C4N20_04100

2. ATP:D-fructose 6-phosphotransferase, EC 2.7.1.1, 2.7.1.4
   ATP + D-Fructose ⇌ ADP + H+ + 6-O-phosphonato-beta-D-fructofuranose  (cytosol)
   Genes: gvh:HMPREF9231_0350

3. D-Fructose 1-phosphate D-glyceraldehyde-3-phosphate-lyase, EC 4.1.2.13
   D-fructose-1-phosphate ⇌ D-Glyceraldehyde + Glycerone-phosphate  (cytosol)
   Genes: gvg:HMPREF0421_20056

4. L-Fuculose-1-Phosphate Lactaldehyde-Lyase, EC 4.1.2.17
   L-Fuculose1-phosphate ⇌ Glycerone-phosphate + L-Lactaldehyde  (cytosol)
   Genes: rpne:NCTC8284_00979

5. L-Fuconate hydro-lyase, EC 4.2.1.68
   L-Fuconate → 2-Dehydro-3-deoxy-L-fuconate + H2O  (cytosol)
   Genes: gvg:HMPREF0421_20695

6. D-Mannose 6-phosphate 1,6-phosphomutase, EC 5.4.2.8
   D-Mannose1-phosphate ⇌ D-mannose-6-phosphate  (cytosol)
   Genes: cphy:B5808_05805

7. L-fucose:NAD+ 1-oxidoreductase, EC 1.1.1.122
   L-Fucose + NAD ⇌ L-Fucono-1,5-lactone + NADH + H+  (cytosol)
   Genes: gvg:HMPREF0421_20694

Genes: ful:C4N20_04100, gvh:HMPREF9231_0350, gvg:HMPREF0421_20056, gvg:HMPREF0421_20695, cphy:B5808_05805, gvg:HMPREF0421_20694, rpne:NCTC8284_00979

Subsystem: Fructose and mannose metabolism